Arginine and proline metabolism in an organism or community that the file does not name
Subsystem of MegaModel for ASV00177;seqs=186095;samples=840 from 1 members (ModelSEED/MicrobiomeNotebooks), a genome-scale metabolic model of an organism or community that the file does not name. It holds 18 reactions and 23 genes.
The model file names no subsystems; reactions are grouped by the subsystem or pathway that their identifiers have in BiGG, VMH, KEGG or MetaCyc, so a group may be only a fragment of its pathway.

- N-acetyl-L-glutamate(2-) + ATP → N-acetyl-L-gamma-glutamyl phosphate(3-) + ADP in the cytosol. acetylglutamate kinase (EC 2.7.2.8), encoded by ADH68_RS03935. MetaNetX MNXR382.
- 2-acetamido-5-oxopentanoate + NADP+ + phosphate ⇌ N-acetyl-L-gamma-glutamyl phosphate(3-) + H+ + NADPH in the cytosol. N-acetyl-g-glutamyl-phosphate reductase (EC 1.2.1.38), encoded by ADH68_RS05365. MetaNetX MNXR571.
- N(2)-acetyl-L-ornithine + 2-Oxoglutarate ⇌ 2-acetamido-5-oxopentanoate + L-glutamate in the cytosol. acetylornithine transaminase (EC 2.6.1.11), encoded by ADH68_RS05370. MetaNetX MNXR30610.
- ATP + L-glutamate → ADP + L-Glutamate 5-phosphate in the cytosol. glutamate 5-kinase (EC 2.7.2.11), encoded by ADH68_RS04095. MetaNetX MNXR32778.
- L-Glutamate 5-phosphate + H+ + NADPH ⇌ L-Glutamate 5-semialdehyde + NADP+ + phosphate in the cytosol. Glutamate-5-semialdehyde dehydrogenase, reversible (EC 1.2.1.41), encoded by ADH68_RS04085. MetaNetX MNXR2454.
- L-Glutamate 5-semialdehyde → 1-Pyrroline-5-carboxylate + H2O + H+ in the cytosol. L-Glutamate 5-Semialdehyde Dehydratase (Spontaneous), no gene assigned. Rhea 28237; KEGG R03314; MetaNetX MNXR99897.
- NADP+ + L-proline ⇌ 1-Pyrroline-5-carboxylate + 2 H+ + NADPH in the cytosol. L-ProlineNADP+ 5-oxidoreductase (EC 1.5.1.2), encoded by ADH68_RS05375. MetaNetX MNXR7299.
- 4-Guanidinobutanamide + H2O → 4-Guanidinobutanoate + Ammonium in the cytosol. amidase (EC 3.5.1.4), encoded by ADH68_RS09830. MetaNetX MNXR81677.
- L-citrulline + L-aspartate + ATP → AMP + N(omega)-(L-Arginino)succinate + H+ + Diphosphate in the cytosol. Argininosuccinate Synthase (EC 6.3.4.5), encoded by ADH68_RS05360. Rhea 10935; KEGG R01954; MetaNetX MNXR95949.
- N(omega)-(L-Arginino)succinate ⇌ L-arginine + Fumarate in the cytosol. Argininosuccinate Lyase (EC 4.3.2.1), encoded by ADH68_RS01670. Rhea 24023; KEGG R01086; MetaNetX MNXR95948.
- L-arginine + H+ → agmatinium(2+) + CO2 in the cytosol. arginine decarboxylase (EC 4.1.1.19), encoded by ADH68_RS09310. MetaNetX MNXR778.
- agmatinium(2+) + H2O → N-Carbamoylputrescine + Ammonium in the cytosol. Agmantine deiminase (EC 3.5.3.12), encoded by ADH68_RS01310. MetaNetX MNXR81576.
- 2 ATP + L-glutamine + H2O + Bicarbonate → 2 ADP + Carbamoyl phosphate + L-glutamate + 2 H+ + phosphate in the cytosol. Carbamoyl-Phosphate Synthase (Glutamine-Hydrolysing) (EC 6.3.5.5), encoded by ADH68_RS09260 and (ADH68_RS06715 or ADH68_RS09255). Rhea 18636; KEGG R00575; MetaNetX MNXR96485.
- N(2)-acetyl-L-ornithine + Carbamoyl phosphate → N-Acetyl-L-citrulline + phosphate in the cytosol. N-acetylornithine carbamoyltransferase (EC 2.1.3.9), encoded by ADH68_RS04375. MetaNetX MNXR8742.
- erythro-4-hydroxy-L-glutamate(1-) + 2-Oxoglutarate → 4-hydroxy-2-oxoglutarate(2-) + L-glutamate in the cytosol. L-Erythro-4-Hydroxyglutamate:2-Oxoglutarate Aminotransferase (EC 2.6.1.1), encoded by ADH68_RS04795 or ADH68_RS11165 or ADH68_RS12545 or ADH68_RS02205 or ADH68_RS12900. MetaNetX MNXR33771.
- 5-Methylthioadenosine + H2O → 5-Methylthio-D-ribose + Adenine in the cytosol. methylthioadenosine nucleosidase (EC 3.2.2.16), encoded by ADH68_RS06315 and ADH68_RS06315. MetaNetX MNXR3638.
- Ornithine → Ammonium + L-proline in the cytosol. ornithine cyclodeaminase (EC 4.3.1.12), encoded by ADH68_RS04800 or ADH68_RS12540. MetaNetX MNXR83536.
- NAD+ + L-proline → 1-Pyrroline-5-carboxylate + 2 H+ + NADH in the cytosol. L-ProlineNAD+ 5-Oxidoreductase (EC 1.5.1.2, 1.5.99.8), encoded by ADH68_RS05375. Rhea 14108; KEGG R01248; MetaNetX MNXR102303.